A KEGG organism pathway
Organism: Bacillus subtilis subsp. subtilis RO-NN-1 (Prokaryotes > Bacteria > Bacilli > Bacillus)
Genes are placed on KEGG's reference pathway by orthology. The organism may not use every step.

Genes
secDF (I33_2811): SecDF protein [K12257]
secE (I33_0130): preprotein translocase, SecE subunit [K03073]
secG (I33_3485): putative protein-export membrane protein SecG [K03075]
I33_0164: preprotein translocase, SecY subunit [K03076]
yajC (I33_2816): preprotein translocase, YajC subunit [K03210]
I33_4274: hypothetical protein [K03217]
I33_2466: membrane protein OxaA 2 [K03217]
secA (I33_3658): Preprotein translocase subunit secA [K03070; EC 7.4.2.8]
ftsY (I33_1781): signal recognition particle-docking protein FtsY [K03110]
ffh (I33_1784): signal recognition particle protein [K03106; EC 3.6.5.4]
tatAd (I33_0304): Sec-independent protein translocase protein TatAd [K03116]
tatAy (I33_0693): Sec-independent protein translocase protein TatAy [K03116]
tatA (I33_1979): conserved domain protein [K03116]
tatCd (I33_0305): Sec-independent protein translocase protein TatCd [K03118]
tatCy (I33_0694): twin arginine-targeting protein translocase TatCy [K03118]

Name of this pathway: Bacterial secretion system - Bacillus subtilis subsp. subtilis RO-NN-1
KEGG pathway bsr03070
Class: Environmental Information Processing > Membrane transport
